KBase model GCF_000008985.1: Fructose and mannose metabolism
Organism: Francisella tularensis subsp. tularensis SCHU S4
3 reactions and 3 genes.
The model file names no subsystems; reactions are grouped by the subsystem or pathway that their identifiers have in BiGG, VMH, KEGG or MetaCyc, so a group may be only a fragment of its pathway.

1. D-Fructose 1-phosphate D-glyceraldehyde-3-phosphate-lyase, EC 4.1.2.13
   D-fructose-1-phosphate ⇌ Glycerone-phosphate + D-Glyceraldehyde  (cytosol)
   Genes: FTT_1365c

2. D-Mannose 6-phosphate 1,6-phosphomutase, EC 5.4.2.8
   D-mannose-6-phosphate ⇌ D-Mannose1-phosphate  (cytosol)
   Genes: FTT_1447c

3. GDP:D-mannose-1-phosphate guanylyltransferase, EC 2.7.7.22
   GDP + D-Mannose1-phosphate ⇌ Phosphate + GDP-mannose  (cytosol)
   Genes: FTT_1448c

Genes: FTT_1365c, FTT_1448c, FTT_1447c